Glycine and Serine Metabolism in Escherichia coli str. K-12 substr. MG1655
Subsystem of iML1515_04132017 (SBRG/iML1515_GP), a genome-scale metabolic model of Escherichia coli str. K-12 substr. MG1655. It holds 19 reactions and 21 genes.

1. L-threonine dehydrogenase, EC 1.1.1.103
   L-Threonine + NAD+ => NADH + L-2-Amino-3-oxobutanoate + H+  (cytosol)
   Genes: tdh [b3616] or yiaY [b3589]

2. glycine C-acetyltransferase, EC 2.3.1.29, 2.3.1.37
   Acetyl-CoA + Glycine <=> CoA + L-2-Amino-3-oxobutanoate  (cytosol)
   Genes: kbl [b3617]

3. glycerate kinase, EC 2.7.1.165, 2.7.1.31
   (R)-Glycerate + ATP => D-Glycerate 2-phosphate + H+ + ADP  (cytosol)
   Genes: garK [b3124]

4. (S)-alpha-hydroxyglutarate dehydrogenase, EC 1.1.1.272, 1.1.1.399, 1.1.1.
   s2hglut + NAD+ <=> 2-Oxoglutarate + NADH + H+  (cytosol)
   Genes: serA [b2913]

5. (R)-alpha-hydroxyglutarate dehydrogenase
   (R)-2-Hydroxyglutarate + NAD+ <=> 2-Oxoglutarate + NADH + H+  (cytosol)
   Genes: serA [b2913]

6. phospho-L-serine phosphatase (periplasmic), EC 3.1.3.3
   O-Phospho-L-serine + H2O => Phosphate + L-Serine  (periplasm)
   Genes: aphA [b4055] or phoA [b0383]

7. sarcosine oxidase, EC 1.5.3.1
   O2 + H2O + Sarcosine => Formaldehyde + Hydrogen peroxide + Glycine  (cytosol)
   Genes: solA [b1059]

8. glycine hydroxymethyltransferase, reversible, EC 2.1.2.1
   L-Serine + 5,6,7,8-Tetrahydrofolate <=> H2O + 5,10-Methylenetetrahydrofolate + Glycine  (cytosol)
   Genes: glyA [b2551]

9. 4-hydroxy-L-threonine aldolase
   4-Hydroxy-L-threonine <=> Glycine + Glycolaldehyde  (cytosol)
   Genes: ltaE [b0870]

10. N-methyltryptophan oxidase, EC 1.5.3.2
   O2 + H2O + N-Methyltryptophan => Formaldehyde + Hydrogen peroxide + L-Tryptophan  (cytosol)
   Genes: solA [b1059]

11. phosphoglycerate dehydrogenase, EC 1.1.1.95
   NAD+ + 3-Phospho-D-glycerate => 3-Phosphohydroxypyruvate + NADH + H+  (cytosol)
   Genes: serA [b2913]

12. phosphoserine transaminase, EC 2.6.1.52
   3-Phosphohydroxypyruvate + L-Glutamate => 2-Oxoglutarate + O-Phospho-L-serine  (cytosol)
   Genes: serC [b0907]

13. phosphoserine phosphatase (L-serine), EC 3.1.3.3
   O-Phospho-L-serine + H2O => L-Serine + Phosphate  (cytosol)
   Genes: serB [b4388]

14. L-serine deaminase, EC 4.3.1.15, 4.3.1.17, 4.3.1.19
   L-Serine => Pyruvate + Ammonium  (cytosol)
   Genes: tdcG [b4471] or sdaA [b1814] or sdaB [b2797] or tnaA [b3708] or tdcB [b3117]

15. L-serine dehydrogenase, EC 1.1.1.276
   L-Serine + NADP+ <=> 2-Aminomalonate semialdehyde + NADPH + H+  (cytosol)
   Genes: ydfG [b1539]

16. D-serine dehydrogenase
   D-Serine + NADP+ <=> 2-Aminomalonate semialdehyde + NADPH + H+  (cytosol)
   Genes: ydfG [b1539]

17. D-serine deaminase, EC 4.3.1.18
   D-Serine => Pyruvate + Ammonium  (cytosol)
   Genes: dsdA [b2366]

18. S-2-hydroxyglutarate oxidase
   s2hglut + O2 => 2-Oxoglutarate + Hydrogen peroxide  (cytosol)
   Genes: lhgD [b2660]

19. homoserine kinase
   4-Hydroxy-L-threonine + ATP => O-Phospho-4-hydroxy-L-threonine + H+ + ADP  (cytosol)
   Genes: thrB [b0003]

Genes: glyA, tdcG, sdaA, sdaB, tnaA, tdcB, tdh, yiaY, kbl, garK, serC, serB, serA, aphA, phoA, solA, dsdA, ydfG, lhgD, thrB, ltaE